One subsystem of KBase model GCF_000661895.1, a genome-scale metabolic model of Rubrobacter radiotolerans: 3 reactions and 5 genes.
The model file names no subsystems; reactions are grouped by the subsystem or pathway that their identifiers have in BiGG, VMH, KEGG or MetaCyc, so a group may be only a fragment of its pathway.

1. 2-phenylacetamide amidohydrolase, EC 3.5.1.4
   H2O + H+ + 2-Phenylacetamide <=> NH3 + PACT  (cytosol)
   Genes: RRADSPS_RS06195

2. (S)-3-hydroxyacyl-CoA:NAD+ oxidoreductase, EC 1.1.1.157, 1.1.1.35
   NAD + 4 H+ + (3S)-3-Hydroxyadipyl-CoA <=> NADH + 3-Oxoadipyl-CoA  (cytosol)
   Genes: RRADSPS_RS12915 and RRADSPS_RS04000 and RRADSPS_RS09270

3. L-Phenylalanine:2-oxoglutarate aminotransferase, EC 2.6.1.1, 2.6.1.5, 2.6.1.57
   2-Oxoglutarate + L-Phenylalanine <=> L-Glutamate + Phenylpyruvate  (cytosol)
   Genes: RRADSPS_RS10910

Subsystem: Phenylalanine metabolism